33039.31 (emmamglass/ProbioticsAndWomensHealth): Folate biosynthesis
Organism: Mediterraneibacter torques
11 reactions and 10 genes.
The model file names no subsystems; reactions are grouped by the subsystem or pathway that their identifiers have in BiGG, VMH, KEGG or MetaCyc, so a group may be only a fragment of its pathway.
The model names genes by KEGG entries, such as rto:RTO_04670. These are probably homologs, not this organism's own genes.

reaction | equation | compartment | EC | gene rule | PMID
rxn00302_c: Gtp 8,9-Hydrolase | H2O + GTP → Formamidopyrimidine nucleoside triphosphate + H+ | cytosol | 3.5.4.16 | rto:RTO_04670 or fmo:C4N19_01830 | -
rxn03419_c: Formamidopyrimidine Nucleoside Triphosphate Amidohydrolase | H2O + Formamidopyrimidine nucleoside triphosphate ⇌ 2,5-Diaminopyrimidine nucleoside triphosphate + Formate + H+ | cytosol | 3.5.4.16 | rto:RTO_04670 or fmo:C4N19_01830 | -
rxn03421_c: 2,5-Diaminopyrimidine Nucleoside Triphosphate Mutase | 2,5-Diaminopyrimidine nucleoside triphosphate ⇌ 2,5-Diamino-6-(5'-triphosphoryl-3',4'-trihydroxy-2'-oxopentyl)- amino-4-oxopyrimidine | cytosol | 3.5.4.16 | rto:RTO_04670 or fmo:C4N19_01830 | -
rxn03174_c: 2-Amino-4-Hydroxy-6-(Erythro-1,2,3-Trihydroxypropyl) Dihydropteridine Triphosphate Hydrolase | 2,5-Diamino-6-(5'-triphosphoryl-3',4'-trihydroxy-2'-oxopentyl)- amino-4-oxopyrimidine → 7,8-Dihydroneopterin 3'-triphosphate + H2O | cytosol | 3.5.4.16 | rto:RTO_04670 or fmo:C4N19_01830 | -
rxn03167_c: 2-Amino-4-Hydroxy-6-(Erythro-1,2,3-Trihydroxypropyl) Dihydropteridine Triphosphate Phosphohydrolase (Alkaline Optimum) | 3 H2O + 7,8-Dihydroneopterin 3'-triphosphate → 3 Phosphate + 2 H+ + Dihydroneopterin | cytosol | 3.1.3.1 | llm:llmg_1854 | -
rxn30368_c: Dihydroneopterin Aldolase | Dihydroneopterin ⇌ Glycolaldehyde + 6-hydroxymethyl dihydropterin | cytosol | 4.1.2.25 | rto:RTO_04700 | -
rxn30369_c: 2-Amino-4-hydroxy-6-hydroxymethyl-7,8-dihydropteridine:4- | 6-hydroxymethyl dihydropterin + ABEE ⇌ H2O + Dihydropteroate | cytosol | 2.5.1.15 | rto:RTO_04690 | -
rxn19488_c: 7,8-dihydrofolate synthetase | Dihydropteroate + ATP + L-Glutamate → Dihydrofolate + ADP + Phosphate + H+ | cytosol | 6.3.2.12, 6.3.2.17 | csci:HDCHBGLK_03406 or rto:RTO_08920 or erm:EYR00_09860 | -
rxn30396_c: 2-amino-4-hydroxy-6-hydroxymethyldihydropteridine diphosphokinase | ATP + 6-hydroxymethyl dihydropterin ⇌ AMP + 2 H+ + 2-Amino-4-hydroxy-6-hydroxymethyl-7-8-dihydropteridinediphosphate | cytosol | 2.7.6.3 | rto:RTO_04700 | -
rxn30380_c: (2-amino-4-hydroxy-7,8-dihydropteridin-6-yl)methyl-diphosphate:4-aminobenzoate 2-amino-4-hydroxydihydropteridine-6-methenyltransferase | ABEE + 2-Amino-4-hydroxy-6-hydroxymethyl-7-8-dihydropteridinediphosphate → PPi + Dihydropteroate | cytosol | 2.5.1.15 | rto:RTO_04690 | -
rxn24829_c: Molybdenum Cofactor Biosynthesis Protein 1 | H2O + GTP → 8-amino-2,12,12-trihydroxy-4,4a,5a,6,9,10,11,11a,12,12a-decahydro-[1,3,2]dioxaphosphinino[4',5':5,6]pyrano[3,2-g]pteridine 2-oxide + PPi + H+ | cytosol | 4.1.99.18 | rto:RTO_15470 or mpz:Marpi_1498 | -

Genes: csci:HDCHBGLK_03406, rto:RTO_08920, erm:EYR00_09860, rto:RTO_04670, fmo:C4N19_01830, rto:RTO_04690, rto:RTO_15470, mpz:Marpi_1498, rto:RTO_04700, llm:llmg_1854